Lightreactions in an organism or community that the file does not name (part 1 of 21)
Subsystem of Model Exported from COBRA Toolbox (emilpaulitz/PCM), a genome-scale metabolic model of an organism or community that the file does not name. It holds 796 reactions and 101 genes.

1. ATPase (ATPase_h_EXP_1), EC 3.6.3.14
   Adenosine 5-diphosphate [chloroplast] + Orthophosphate [chloroplast] + 4 H+, proton [thylakoidLumen] + 0.0328775 prot_G01562 [chloroplast] + 0.0303305 prot_G01629 [chloroplast] + 0.0162728 prot_G01647 [chloroplast] + 0.00481268 prot_G01653 [chloroplast] + 0.0149979 prot_P56759 [chloroplast] + 0.00568091 prot_P56760 [chloroplast] → H2O, water [chloroplast] + Adenosine 5-triphosphate [chloroplast] + 3 H+, proton [chloroplast]
   Genes: ATws_4_CG10540 and ATws_4_CG10650 and ATws_4_CG11270 and ATws_4_CG11280 and AtCg00130 and AtCg00140

2. ATPase (reversible) (ATPase_h_REV_EXP_1), EC 3.6.3.14
   H2O, water [chloroplast] + Adenosine 5-triphosphate [chloroplast] + 3 H+, proton [chloroplast] + 0.0328775 prot_G01562 [chloroplast] + 0.0303305 prot_G01629 [chloroplast] + 0.0162728 prot_G01647 [chloroplast] + 0.00481268 prot_G01653 [chloroplast] + 0.0149979 prot_P56759 [chloroplast] + 0.00568091 prot_P56760 [chloroplast] → Adenosine 5-diphosphate [chloroplast] + Orthophosphate [chloroplast] + 4 H+, proton [thylakoidLumen]
   Genes: ATws_4_CG10540 and ATws_4_CG10650 and ATws_4_CG11270 and ATws_4_CG11280 and AtCg00130 and AtCg00140

3. ATPase (ATPase_h_EXP_10), EC 3.6.3.14
   Adenosine 5-diphosphate [chloroplast] + Orthophosphate [chloroplast] + 4 H+, proton [thylakoidLumen] + 0.0328775 prot_G01562 [chloroplast] + 0.00481268 prot_G01593 [chloroplast] + 0.0162728 prot_G01647 [chloroplast] + 0.032 prot_G01648 [chloroplast] + 0.0149979 prot_P56759 [chloroplast] + 0.00568091 prot_P56760 [chloroplast] → H2O, water [chloroplast] + Adenosine 5-triphosphate [chloroplast] + 3 H+, proton [chloroplast]
   Genes: ATws_4_CG10350 and ATws_4_CG10470 and ATws_4_CG11270 and ATws_4_CG11280 and AtCg00130 and AtCg00140

4. ATPase (reversible) (ATPase_h_REV_EXP_10), EC 3.6.3.14
   H2O, water [chloroplast] + Adenosine 5-triphosphate [chloroplast] + 3 H+, proton [chloroplast] + 0.0328775 prot_G01562 [chloroplast] + 0.00481268 prot_G01593 [chloroplast] + 0.0162728 prot_G01647 [chloroplast] + 0.032 prot_G01648 [chloroplast] + 0.0149979 prot_P56759 [chloroplast] + 0.00568091 prot_P56760 [chloroplast] → Adenosine 5-diphosphate [chloroplast] + Orthophosphate [chloroplast] + 4 H+, proton [thylakoidLumen]
   Genes: ATws_4_CG10350 and ATws_4_CG10470 and ATws_4_CG11270 and ATws_4_CG11280 and AtCg00130 and AtCg00140

5. ATPase (ATPase_h_EXP_100), EC 3.6.3.14
   Adenosine 5-diphosphate [chloroplast] + Orthophosphate [chloroplast] + 4 H+, proton [thylakoidLumen] + 0.0328775 prot_G01552 [chloroplast] + 0.0162728 prot_G01583 [chloroplast] + 0.032 prot_G01613 [chloroplast] + 0.00481268 prot_G01673 [chloroplast] + 0.0149979 prot_P56759 [chloroplast] + 0.00568091 prot_P56760 [chloroplast] → H2O, water [chloroplast] + Adenosine 5-triphosphate [chloroplast] + 3 H+, proton [chloroplast]
   Genes: ATws_4_CG10120 and ATws_4_CG10200 and ATws_4_CG10460 and ATws_4_CG10660 and AtCg00130 and AtCg00140

6. ATPase (reversible) (ATPase_h_REV_EXP_100), EC 3.6.3.14
   H2O, water [chloroplast] + Adenosine 5-triphosphate [chloroplast] + 3 H+, proton [chloroplast] + 0.0328775 prot_G01552 [chloroplast] + 0.0162728 prot_G01583 [chloroplast] + 0.032 prot_G01613 [chloroplast] + 0.00481268 prot_G01673 [chloroplast] + 0.0149979 prot_P56759 [chloroplast] + 0.00568091 prot_P56760 [chloroplast] → Adenosine 5-diphosphate [chloroplast] + Orthophosphate [chloroplast] + 4 H+, proton [thylakoidLumen]
   Genes: ATws_4_CG10120 and ATws_4_CG10200 and ATws_4_CG10460 and ATws_4_CG10660 and AtCg00130 and AtCg00140

7. ATPase (ATPase_h_EXP_101), EC 3.6.3.14
   Adenosine 5-diphosphate [chloroplast] + Orthophosphate [chloroplast] + 4 H+, proton [thylakoidLumen] + 0.0328775 prot_G01552 [chloroplast] + 0.0303305 prot_G01629 [chloroplast] + 0.0162728 prot_G01650 [chloroplast] + 0.00481268 prot_G01653 [chloroplast] + 0.0149979 prot_P56759 [chloroplast] + 0.00568091 prot_P56760 [chloroplast] → H2O, water [chloroplast] + Adenosine 5-triphosphate [chloroplast] + 3 H+, proton [chloroplast]
   Genes: ATws_4_CG10120 and ATws_4_CG10130 and ATws_4_CG10540 and ATws_4_CG10650 and AtCg00130 and AtCg00140

8. ATPase (reversible) (ATPase_h_REV_EXP_101), EC 3.6.3.14
   H2O, water [chloroplast] + Adenosine 5-triphosphate [chloroplast] + 3 H+, proton [chloroplast] + 0.0328775 prot_G01552 [chloroplast] + 0.0303305 prot_G01629 [chloroplast] + 0.0162728 prot_G01650 [chloroplast] + 0.00481268 prot_G01653 [chloroplast] + 0.0149979 prot_P56759 [chloroplast] + 0.00568091 prot_P56760 [chloroplast] → Adenosine 5-diphosphate [chloroplast] + Orthophosphate [chloroplast] + 4 H+, proton [thylakoidLumen]
   Genes: ATws_4_CG10120 and ATws_4_CG10130 and ATws_4_CG10540 and ATws_4_CG10650 and AtCg00130 and AtCg00140

9. ATPase (ATPase_h_EXP_102), EC 3.6.3.14
   Adenosine 5-diphosphate [chloroplast] + Orthophosphate [chloroplast] + 4 H+, proton [thylakoidLumen] + 0.0328775 prot_G01550 [chloroplast] + 0.0162728 prot_G01569 [chloroplast] + 0.0303305 prot_G01629 [chloroplast] + 0.00481268 prot_G01653 [chloroplast] + 0.0149979 prot_P56759 [chloroplast] + 0.00568091 prot_P56760 [chloroplast] → H2O, water [chloroplast] + Adenosine 5-triphosphate [chloroplast] + 3 H+, proton [chloroplast]
   Genes: ATws_4_CG10050 and ATws_4_CG10190 and ATws_4_CG10540 and ATws_4_CG10650 and AtCg00130 and AtCg00140

10. ATPase (reversible) (ATPase_h_REV_EXP_102), EC 3.6.3.14
   H2O, water [chloroplast] + Adenosine 5-triphosphate [chloroplast] + 3 H+, proton [chloroplast] + 0.0328775 prot_G01550 [chloroplast] + 0.0162728 prot_G01569 [chloroplast] + 0.0303305 prot_G01629 [chloroplast] + 0.00481268 prot_G01653 [chloroplast] + 0.0149979 prot_P56759 [chloroplast] + 0.00568091 prot_P56760 [chloroplast] → Adenosine 5-diphosphate [chloroplast] + Orthophosphate [chloroplast] + 4 H+, proton [thylakoidLumen]
   Genes: ATws_4_CG10050 and ATws_4_CG10190 and ATws_4_CG10540 and ATws_4_CG10650 and AtCg00130 and AtCg00140

11. ATPase (ATPase_h_EXP_103), EC 3.6.3.14
   Adenosine 5-diphosphate [chloroplast] + Orthophosphate [chloroplast] + 4 H+, proton [thylakoidLumen] + 0.0162728 prot_G01583 [chloroplast] + 0.0328775 prot_G01589 [chloroplast] + 0.0303305 prot_G01629 [chloroplast] + 0.00481268 prot_G01653 [chloroplast] + 0.0149979 prot_P56759 [chloroplast] + 0.00568091 prot_P56760 [chloroplast] → H2O, water [chloroplast] + Adenosine 5-triphosphate [chloroplast] + 3 H+, proton [chloroplast]
   Genes: ATws_4_CG10040 and ATws_4_CG10200 and ATws_4_CG10540 and ATws_4_CG10650 and AtCg00130 and AtCg00140

12. ATPase (reversible) (ATPase_h_REV_EXP_103), EC 3.6.3.14
   H2O, water [chloroplast] + Adenosine 5-triphosphate [chloroplast] + 3 H+, proton [chloroplast] + 0.0162728 prot_G01583 [chloroplast] + 0.0328775 prot_G01589 [chloroplast] + 0.0303305 prot_G01629 [chloroplast] + 0.00481268 prot_G01653 [chloroplast] + 0.0149979 prot_P56759 [chloroplast] + 0.00568091 prot_P56760 [chloroplast] → Adenosine 5-diphosphate [chloroplast] + Orthophosphate [chloroplast] + 4 H+, proton [thylakoidLumen]
   Genes: ATws_4_CG10040 and ATws_4_CG10200 and ATws_4_CG10540 and ATws_4_CG10650 and AtCg00130 and AtCg00140

13. ATPase (ATPase_h_EXP_104), EC 3.6.3.14
   Adenosine 5-diphosphate [chloroplast] + Orthophosphate [chloroplast] + 4 H+, proton [thylakoidLumen] + 0.0328775 prot_G01550 [chloroplast] + 0.032 prot_G01563 [chloroplast] + 0.0162728 prot_G01583 [chloroplast] + 0.00481268 prot_G01653 [chloroplast] + 0.0149979 prot_P56759 [chloroplast] + 0.00568091 prot_P56760 [chloroplast] → H2O, water [chloroplast] + Adenosine 5-triphosphate [chloroplast] + 3 H+, proton [chloroplast]
   Genes: ATws_4_CG10190 and ATws_4_CG10200 and ATws_4_CG10360 and ATws_4_CG10650 and AtCg00130 and AtCg00140

14. ATPase (reversible) (ATPase_h_REV_EXP_104), EC 3.6.3.14
   H2O, water [chloroplast] + Adenosine 5-triphosphate [chloroplast] + 3 H+, proton [chloroplast] + 0.0328775 prot_G01550 [chloroplast] + 0.032 prot_G01563 [chloroplast] + 0.0162728 prot_G01583 [chloroplast] + 0.00481268 prot_G01653 [chloroplast] + 0.0149979 prot_P56759 [chloroplast] + 0.00568091 prot_P56760 [chloroplast] → Adenosine 5-diphosphate [chloroplast] + Orthophosphate [chloroplast] + 4 H+, proton [thylakoidLumen]
   Genes: ATws_4_CG10190 and ATws_4_CG10200 and ATws_4_CG10360 and ATws_4_CG10650 and AtCg00130 and AtCg00140

15. ATPase (ATPase_h_EXP_105), EC 3.6.3.14
   Adenosine 5-diphosphate [chloroplast] + Orthophosphate [chloroplast] + 4 H+, proton [thylakoidLumen] + 0.0328775 prot_G01550 [chloroplast] + 0.0162728 prot_G01583 [chloroplast] + 0.00481268 prot_G01593 [chloroplast] + 0.032 prot_G01613 [chloroplast] + 0.0149979 prot_P56759 [chloroplast] + 0.00568091 prot_P56760 [chloroplast] → H2O, water [chloroplast] + Adenosine 5-triphosphate [chloroplast] + 3 H+, proton [chloroplast]
   Genes: ATws_4_CG10190 and ATws_4_CG10200 and ATws_4_CG10350 and ATws_4_CG10660 and AtCg00130 and AtCg00140

16. ATPase (reversible) (ATPase_h_REV_EXP_105), EC 3.6.3.14
   H2O, water [chloroplast] + Adenosine 5-triphosphate [chloroplast] + 3 H+, proton [chloroplast] + 0.0328775 prot_G01550 [chloroplast] + 0.0162728 prot_G01583 [chloroplast] + 0.00481268 prot_G01593 [chloroplast] + 0.032 prot_G01613 [chloroplast] + 0.0149979 prot_P56759 [chloroplast] + 0.00568091 prot_P56760 [chloroplast] → Adenosine 5-diphosphate [chloroplast] + Orthophosphate [chloroplast] + 4 H+, proton [thylakoidLumen]
   Genes: ATws_4_CG10190 and ATws_4_CG10200 and ATws_4_CG10350 and ATws_4_CG10660 and AtCg00130 and AtCg00140

17. ATPase (ATPase_h_EXP_106), EC 3.6.3.14
   Adenosine 5-diphosphate [chloroplast] + Orthophosphate [chloroplast] + 4 H+, proton [thylakoidLumen] + 0.0162728 prot_G01569 [chloroplast] + 0.0328775 prot_G01589 [chloroplast] + 0.032 prot_G01613 [chloroplast] + 0.00481268 prot_G01653 [chloroplast] + 0.0149979 prot_P56759 [chloroplast] + 0.00568091 prot_P56760 [chloroplast] → H2O, water [chloroplast] + Adenosine 5-triphosphate [chloroplast] + 3 H+, proton [chloroplast]
   Genes: ATws_4_CG10040 and ATws_4_CG10050 and ATws_4_CG10650 and ATws_4_CG10660 and AtCg00130 and AtCg00140

18. ATPase (reversible) (ATPase_h_REV_EXP_106), EC 3.6.3.14
   H2O, water [chloroplast] + Adenosine 5-triphosphate [chloroplast] + 3 H+, proton [chloroplast] + 0.0162728 prot_G01569 [chloroplast] + 0.0328775 prot_G01589 [chloroplast] + 0.032 prot_G01613 [chloroplast] + 0.00481268 prot_G01653 [chloroplast] + 0.0149979 prot_P56759 [chloroplast] + 0.00568091 prot_P56760 [chloroplast] → Adenosine 5-diphosphate [chloroplast] + Orthophosphate [chloroplast] + 4 H+, proton [thylakoidLumen]
   Genes: ATws_4_CG10040 and ATws_4_CG10050 and ATws_4_CG10650 and ATws_4_CG10660 and AtCg00130 and AtCg00140

19. ATPase (ATPase_h_EXP_107), EC 3.6.3.14
   Adenosine 5-diphosphate [chloroplast] + Orthophosphate [chloroplast] + 4 H+, proton [thylakoidLumen] + 0.0328775 prot_G01550 [chloroplast] + 0.0162728 prot_G01583 [chloroplast] + 0.0303305 prot_G01629 [chloroplast] + 0.00481268 prot_G01673 [chloroplast] + 0.0149979 prot_P56759 [chloroplast] + 0.00568091 prot_P56760 [chloroplast] → H2O, water [chloroplast] + Adenosine 5-triphosphate [chloroplast] + 3 H+, proton [chloroplast]
   Genes: ATws_4_CG10190 and ATws_4_CG10200 and ATws_4_CG10460 and ATws_4_CG10540 and AtCg00130 and AtCg00140

20. ATPase (reversible) (ATPase_h_REV_EXP_107), EC 3.6.3.14
   H2O, water [chloroplast] + Adenosine 5-triphosphate [chloroplast] + 3 H+, proton [chloroplast] + 0.0328775 prot_G01550 [chloroplast] + 0.0162728 prot_G01583 [chloroplast] + 0.0303305 prot_G01629 [chloroplast] + 0.00481268 prot_G01673 [chloroplast] + 0.0149979 prot_P56759 [chloroplast] + 0.00568091 prot_P56760 [chloroplast] → Adenosine 5-diphosphate [chloroplast] + Orthophosphate [chloroplast] + 4 H+, proton [thylakoidLumen]
   Genes: ATws_4_CG10190 and ATws_4_CG10200 and ATws_4_CG10460 and ATws_4_CG10540 and AtCg00130 and AtCg00140

21. ATPase (ATPase_h_EXP_108), EC 3.6.3.14
   Adenosine 5-diphosphate [chloroplast] + Orthophosphate [chloroplast] + 4 H+, proton [thylakoidLumen] + 0.0328775 prot_G01552 [chloroplast] + 0.032 prot_G01648 [chloroplast] + 0.0162728 prot_G01650 [chloroplast] + 0.00481268 prot_G01653 [chloroplast] + 0.0149979 prot_P56759 [chloroplast] + 0.00568091 prot_P56760 [chloroplast] → H2O, water [chloroplast] + Adenosine 5-triphosphate [chloroplast] + 3 H+, proton [chloroplast]
   Genes: ATws_4_CG10120 and ATws_4_CG10130 and ATws_4_CG10470 and ATws_4_CG10650 and AtCg00130 and AtCg00140

22. ATPase (reversible) (ATPase_h_REV_EXP_108), EC 3.6.3.14
   H2O, water [chloroplast] + Adenosine 5-triphosphate [chloroplast] + 3 H+, proton [chloroplast] + 0.0328775 prot_G01552 [chloroplast] + 0.032 prot_G01648 [chloroplast] + 0.0162728 prot_G01650 [chloroplast] + 0.00481268 prot_G01653 [chloroplast] + 0.0149979 prot_P56759 [chloroplast] + 0.00568091 prot_P56760 [chloroplast] → Adenosine 5-diphosphate [chloroplast] + Orthophosphate [chloroplast] + 4 H+, proton [thylakoidLumen]
   Genes: ATws_4_CG10120 and ATws_4_CG10130 and ATws_4_CG10470 and ATws_4_CG10650 and AtCg00130 and AtCg00140

23. ATPase (ATPase_h_EXP_109), EC 3.6.3.14
   Adenosine 5-diphosphate [chloroplast] + Orthophosphate [chloroplast] + 4 H+, proton [thylakoidLumen] + 0.0328775 prot_G01552 [chloroplast] + 0.032 prot_G01613 [chloroplast] + 0.0162728 prot_G01650 [chloroplast] + 0.00481268 prot_G01673 [chloroplast] + 0.0149979 prot_P56759 [chloroplast] + 0.00568091 prot_P56760 [chloroplast] → H2O, water [chloroplast] + Adenosine 5-triphosphate [chloroplast] + 3 H+, proton [chloroplast]
   Genes: ATws_4_CG10120 and ATws_4_CG10130 and ATws_4_CG10460 and ATws_4_CG10660 and AtCg00130 and AtCg00140

24. ATPase (reversible) (ATPase_h_REV_EXP_109), EC 3.6.3.14
   H2O, water [chloroplast] + Adenosine 5-triphosphate [chloroplast] + 3 H+, proton [chloroplast] + 0.0328775 prot_G01552 [chloroplast] + 0.032 prot_G01613 [chloroplast] + 0.0162728 prot_G01650 [chloroplast] + 0.00481268 prot_G01673 [chloroplast] + 0.0149979 prot_P56759 [chloroplast] + 0.00568091 prot_P56760 [chloroplast] → Adenosine 5-diphosphate [chloroplast] + Orthophosphate [chloroplast] + 4 H+, proton [thylakoidLumen]
   Genes: ATws_4_CG10120 and ATws_4_CG10130 and ATws_4_CG10460 and ATws_4_CG10660 and AtCg00130 and AtCg00140

25. ATPase (ATPase_h_EXP_11), EC 3.6.3.14
   Adenosine 5-diphosphate [chloroplast] + Orthophosphate [chloroplast] + 4 H+, proton [thylakoidLumen] + 0.0328775 prot_G01562 [chloroplast] + 0.032 prot_G01563 [chloroplast] + 0.00481268 prot_G01593 [chloroplast] + 0.0162728 prot_G01647 [chloroplast] + 0.0149979 prot_P56759 [chloroplast] + 0.00568091 prot_P56760 [chloroplast] → H2O, water [chloroplast] + Adenosine 5-triphosphate [chloroplast] + 3 H+, proton [chloroplast]
   Genes: ATws_4_CG10350 and ATws_4_CG10360 and ATws_4_CG11270 and ATws_4_CG11280 and AtCg00130 and AtCg00140

26. ATPase (reversible) (ATPase_h_REV_EXP_11), EC 3.6.3.14
   H2O, water [chloroplast] + Adenosine 5-triphosphate [chloroplast] + 3 H+, proton [chloroplast] + 0.0328775 prot_G01562 [chloroplast] + 0.032 prot_G01563 [chloroplast] + 0.00481268 prot_G01593 [chloroplast] + 0.0162728 prot_G01647 [chloroplast] + 0.0149979 prot_P56759 [chloroplast] + 0.00568091 prot_P56760 [chloroplast] → Adenosine 5-diphosphate [chloroplast] + Orthophosphate [chloroplast] + 4 H+, proton [thylakoidLumen]
   Genes: ATws_4_CG10350 and ATws_4_CG10360 and ATws_4_CG11270 and ATws_4_CG11280 and AtCg00130 and AtCg00140

27. ATPase (ATPase_h_EXP_110), EC 3.6.3.14
   Adenosine 5-diphosphate [chloroplast] + Orthophosphate [chloroplast] + 4 H+, proton [thylakoidLumen] + 0.0328775 prot_G01550 [chloroplast] + 0.0162728 prot_G01569 [chloroplast] + 0.032 prot_G01648 [chloroplast] + 0.00481268 prot_G01653 [chloroplast] + 0.0149979 prot_P56759 [chloroplast] + 0.00568091 prot_P56760 [chloroplast] → H2O, water [chloroplast] + Adenosine 5-triphosphate [chloroplast] + 3 H+, proton [chloroplast]
   Genes: ATws_4_CG10050 and ATws_4_CG10190 and ATws_4_CG10470 and ATws_4_CG10650 and AtCg00130 and AtCg00140

28. ATPase (reversible) (ATPase_h_REV_EXP_110), EC 3.6.3.14
   H2O, water [chloroplast] + Adenosine 5-triphosphate [chloroplast] + 3 H+, proton [chloroplast] + 0.0328775 prot_G01550 [chloroplast] + 0.0162728 prot_G01569 [chloroplast] + 0.032 prot_G01648 [chloroplast] + 0.00481268 prot_G01653 [chloroplast] + 0.0149979 prot_P56759 [chloroplast] + 0.00568091 prot_P56760 [chloroplast] → Adenosine 5-diphosphate [chloroplast] + Orthophosphate [chloroplast] + 4 H+, proton [thylakoidLumen]
   Genes: ATws_4_CG10050 and ATws_4_CG10190 and ATws_4_CG10470 and ATws_4_CG10650 and AtCg00130 and AtCg00140

29. ATPase (ATPase_h_EXP_111), EC 3.6.3.14
   Adenosine 5-diphosphate [chloroplast] + Orthophosphate [chloroplast] + 4 H+, proton [thylakoidLumen] + 0.0328775 prot_G01550 [chloroplast] + 0.0162728 prot_G01569 [chloroplast] + 0.032 prot_G01613 [chloroplast] + 0.00481268 prot_G01673 [chloroplast] + 0.0149979 prot_P56759 [chloroplast] + 0.00568091 prot_P56760 [chloroplast] → H2O, water [chloroplast] + Adenosine 5-triphosphate [chloroplast] + 3 H+, proton [chloroplast]
   Genes: ATws_4_CG10050 and ATws_4_CG10190 and ATws_4_CG10460 and ATws_4_CG10660 and AtCg00130 and AtCg00140

30. ATPase (reversible) (ATPase_h_REV_EXP_111), EC 3.6.3.14
   H2O, water [chloroplast] + Adenosine 5-triphosphate [chloroplast] + 3 H+, proton [chloroplast] + 0.0328775 prot_G01550 [chloroplast] + 0.0162728 prot_G01569 [chloroplast] + 0.032 prot_G01613 [chloroplast] + 0.00481268 prot_G01673 [chloroplast] + 0.0149979 prot_P56759 [chloroplast] + 0.00568091 prot_P56760 [chloroplast] → Adenosine 5-diphosphate [chloroplast] + Orthophosphate [chloroplast] + 4 H+, proton [thylakoidLumen]
   Genes: ATws_4_CG10050 and ATws_4_CG10190 and ATws_4_CG10460 and ATws_4_CG10660 and AtCg00130 and AtCg00140

31. ATPase (ATPase_h_EXP_112), EC 3.6.3.14
   Adenosine 5-diphosphate [chloroplast] + Orthophosphate [chloroplast] + 4 H+, proton [thylakoidLumen] + 0.0328775 prot_G01552 [chloroplast] + 0.0162728 prot_G01569 [chloroplast] + 0.0303305 prot_G01629 [chloroplast] + 0.00481268 prot_G01653 [chloroplast] + 0.0149979 prot_P56759 [chloroplast] + 0.00568091 prot_P56760 [chloroplast] → H2O, water [chloroplast] + Adenosine 5-triphosphate [chloroplast] + 3 H+, proton [chloroplast]
   Genes: ATws_4_CG10050 and ATws_4_CG10120 and ATws_4_CG10540 and ATws_4_CG10650 and AtCg00130 and AtCg00140

32. ATPase (reversible) (ATPase_h_REV_EXP_112), EC 3.6.3.14
   H2O, water [chloroplast] + Adenosine 5-triphosphate [chloroplast] + 3 H+, proton [chloroplast] + 0.0328775 prot_G01552 [chloroplast] + 0.0162728 prot_G01569 [chloroplast] + 0.0303305 prot_G01629 [chloroplast] + 0.00481268 prot_G01653 [chloroplast] + 0.0149979 prot_P56759 [chloroplast] + 0.00568091 prot_P56760 [chloroplast] → Adenosine 5-diphosphate [chloroplast] + Orthophosphate [chloroplast] + 4 H+, proton [thylakoidLumen]
   Genes: ATws_4_CG10050 and ATws_4_CG10120 and ATws_4_CG10540 and ATws_4_CG10650 and AtCg00130 and AtCg00140

33. ATPase (ATPase_h_EXP_113), EC 3.6.3.14
   Adenosine 5-diphosphate [chloroplast] + Orthophosphate [chloroplast] + 4 H+, proton [thylakoidLumen] + 0.0162728 prot_G01583 [chloroplast] + 0.0328775 prot_G01589 [chloroplast] + 0.032 prot_G01648 [chloroplast] + 0.00481268 prot_G01653 [chloroplast] + 0.0149979 prot_P56759 [chloroplast] + 0.00568091 prot_P56760 [chloroplast] → H2O, water [chloroplast] + Adenosine 5-triphosphate [chloroplast] + 3 H+, proton [chloroplast]
   Genes: ATws_4_CG10040 and ATws_4_CG10200 and ATws_4_CG10470 and ATws_4_CG10650 and AtCg00130 and AtCg00140

34. ATPase (reversible) (ATPase_h_REV_EXP_113), EC 3.6.3.14
   H2O, water [chloroplast] + Adenosine 5-triphosphate [chloroplast] + 3 H+, proton [chloroplast] + 0.0162728 prot_G01583 [chloroplast] + 0.0328775 prot_G01589 [chloroplast] + 0.032 prot_G01648 [chloroplast] + 0.00481268 prot_G01653 [chloroplast] + 0.0149979 prot_P56759 [chloroplast] + 0.00568091 prot_P56760 [chloroplast] → Adenosine 5-diphosphate [chloroplast] + Orthophosphate [chloroplast] + 4 H+, proton [thylakoidLumen]
   Genes: ATws_4_CG10040 and ATws_4_CG10200 and ATws_4_CG10470 and ATws_4_CG10650 and AtCg00130 and AtCg00140

35. ATPase (ATPase_h_EXP_114), EC 3.6.3.14
   Adenosine 5-diphosphate [chloroplast] + Orthophosphate [chloroplast] + 4 H+, proton [thylakoidLumen] + 0.0162728 prot_G01583 [chloroplast] + 0.0328775 prot_G01589 [chloroplast] + 0.032 prot_G01613 [chloroplast] + 0.00481268 prot_G01673 [chloroplast] + 0.0149979 prot_P56759 [chloroplast] + 0.00568091 prot_P56760 [chloroplast] → H2O, water [chloroplast] + Adenosine 5-triphosphate [chloroplast] + 3 H+, proton [chloroplast]
   Genes: ATws_4_CG10040 and ATws_4_CG10200 and ATws_4_CG10460 and ATws_4_CG10660 and AtCg00130 and AtCg00140

36. ATPase (reversible) (ATPase_h_REV_EXP_114), EC 3.6.3.14
   H2O, water [chloroplast] + Adenosine 5-triphosphate [chloroplast] + 3 H+, proton [chloroplast] + 0.0162728 prot_G01583 [chloroplast] + 0.0328775 prot_G01589 [chloroplast] + 0.032 prot_G01613 [chloroplast] + 0.00481268 prot_G01673 [chloroplast] + 0.0149979 prot_P56759 [chloroplast] + 0.00568091 prot_P56760 [chloroplast] → Adenosine 5-diphosphate [chloroplast] + Orthophosphate [chloroplast] + 4 H+, proton [thylakoidLumen]
   Genes: ATws_4_CG10040 and ATws_4_CG10200 and ATws_4_CG10460 and ATws_4_CG10660 and AtCg00130 and AtCg00140

37. ATPase (ATPase_h_EXP_115), EC 3.6.3.14
   Adenosine 5-diphosphate [chloroplast] + Orthophosphate [chloroplast] + 4 H+, proton [thylakoidLumen] + 0.0328775 prot_G01589 [chloroplast] + 0.0303305 prot_G01629 [chloroplast] + 0.0162728 prot_G01650 [chloroplast] + 0.00481268 prot_G01653 [chloroplast] + 0.0149979 prot_P56759 [chloroplast] + 0.00568091 prot_P56760 [chloroplast] → H2O, water [chloroplast] + Adenosine 5-triphosphate [chloroplast] + 3 H+, proton [chloroplast]
   Genes: ATws_4_CG10040 and ATws_4_CG10130 and ATws_4_CG10540 and ATws_4_CG10650 and AtCg00130 and AtCg00140

38. ATPase (reversible) (ATPase_h_REV_EXP_115), EC 3.6.3.14
   H2O, water [chloroplast] + Adenosine 5-triphosphate [chloroplast] + 3 H+, proton [chloroplast] + 0.0328775 prot_G01589 [chloroplast] + 0.0303305 prot_G01629 [chloroplast] + 0.0162728 prot_G01650 [chloroplast] + 0.00481268 prot_G01653 [chloroplast] + 0.0149979 prot_P56759 [chloroplast] + 0.00568091 prot_P56760 [chloroplast] → Adenosine 5-diphosphate [chloroplast] + Orthophosphate [chloroplast] + 4 H+, proton [thylakoidLumen]
   Genes: ATws_4_CG10040 and ATws_4_CG10130 and ATws_4_CG10540 and ATws_4_CG10650 and AtCg00130 and AtCg00140

39. ATPase (ATPase_h_EXP_116), EC 3.6.3.14
   Adenosine 5-diphosphate [chloroplast] + Orthophosphate [chloroplast] + 4 H+, proton [thylakoidLumen] + 0.0328775 prot_G01550 [chloroplast] + 0.032 prot_G01563 [chloroplast] + 0.0162728 prot_G01650 [chloroplast] + 0.00481268 prot_G01653 [chloroplast] + 0.0149979 prot_P56759 [chloroplast] + 0.00568091 prot_P56760 [chloroplast] → H2O, water [chloroplast] + Adenosine 5-triphosphate [chloroplast] + 3 H+, proton [chloroplast]
   Genes: ATws_4_CG10130 and ATws_4_CG10190 and ATws_4_CG10360 and ATws_4_CG10650 and AtCg00130 and AtCg00140

40. ATPase (reversible) (ATPase_h_REV_EXP_116), EC 3.6.3.14
   H2O, water [chloroplast] + Adenosine 5-triphosphate [chloroplast] + 3 H+, proton [chloroplast] + 0.0328775 prot_G01550 [chloroplast] + 0.032 prot_G01563 [chloroplast] + 0.0162728 prot_G01650 [chloroplast] + 0.00481268 prot_G01653 [chloroplast] + 0.0149979 prot_P56759 [chloroplast] + 0.00568091 prot_P56760 [chloroplast] → Adenosine 5-diphosphate [chloroplast] + Orthophosphate [chloroplast] + 4 H+, proton [thylakoidLumen]
   Genes: ATws_4_CG10130 and ATws_4_CG10190 and ATws_4_CG10360 and ATws_4_CG10650 and AtCg00130 and AtCg00140

41. ATPase (ATPase_h_EXP_117), EC 3.6.3.14
   Adenosine 5-diphosphate [chloroplast] + Orthophosphate [chloroplast] + 4 H+, proton [thylakoidLumen] + 0.0328775 prot_G01550 [chloroplast] + 0.00481268 prot_G01593 [chloroplast] + 0.032 prot_G01613 [chloroplast] + 0.0162728 prot_G01650 [chloroplast] + 0.0149979 prot_P56759 [chloroplast] + 0.00568091 prot_P56760 [chloroplast] → H2O, water [chloroplast] + Adenosine 5-triphosphate [chloroplast] + 3 H+, proton [chloroplast]
   Genes: ATws_4_CG10130 and ATws_4_CG10190 and ATws_4_CG10350 and ATws_4_CG10660 and AtCg00130 and AtCg00140

42. ATPase (reversible) (ATPase_h_REV_EXP_117), EC 3.6.3.14
   H2O, water [chloroplast] + Adenosine 5-triphosphate [chloroplast] + 3 H+, proton [chloroplast] + 0.0328775 prot_G01550 [chloroplast] + 0.00481268 prot_G01593 [chloroplast] + 0.032 prot_G01613 [chloroplast] + 0.0162728 prot_G01650 [chloroplast] + 0.0149979 prot_P56759 [chloroplast] + 0.00568091 prot_P56760 [chloroplast] → Adenosine 5-diphosphate [chloroplast] + Orthophosphate [chloroplast] + 4 H+, proton [thylakoidLumen]
   Genes: ATws_4_CG10130 and ATws_4_CG10190 and ATws_4_CG10350 and ATws_4_CG10660 and AtCg00130 and AtCg00140

43. ATPase (ATPase_h_EXP_118), EC 3.6.3.14
   Adenosine 5-diphosphate [chloroplast] + Orthophosphate [chloroplast] + 4 H+, proton [thylakoidLumen] + 0.0328775 prot_G01552 [chloroplast] + 0.032 prot_G01563 [chloroplast] + 0.0162728 prot_G01583 [chloroplast] + 0.00481268 prot_G01653 [chloroplast] + 0.0149979 prot_P56759 [chloroplast] + 0.00568091 prot_P56760 [chloroplast] → H2O, water [chloroplast] + Adenosine 5-triphosphate [chloroplast] + 3 H+, proton [chloroplast]
   Genes: ATws_4_CG10120 and ATws_4_CG10200 and ATws_4_CG10360 and ATws_4_CG10650 and AtCg00130 and AtCg00140

44. ATPase (reversible) (ATPase_h_REV_EXP_118), EC 3.6.3.14
   H2O, water [chloroplast] + Adenosine 5-triphosphate [chloroplast] + 3 H+, proton [chloroplast] + 0.0328775 prot_G01552 [chloroplast] + 0.032 prot_G01563 [chloroplast] + 0.0162728 prot_G01583 [chloroplast] + 0.00481268 prot_G01653 [chloroplast] + 0.0149979 prot_P56759 [chloroplast] + 0.00568091 prot_P56760 [chloroplast] → Adenosine 5-diphosphate [chloroplast] + Orthophosphate [chloroplast] + 4 H+, proton [thylakoidLumen]
   Genes: ATws_4_CG10120 and ATws_4_CG10200 and ATws_4_CG10360 and ATws_4_CG10650 and AtCg00130 and AtCg00140

45. ATPase (ATPase_h_EXP_119), EC 3.6.3.14
   Adenosine 5-diphosphate [chloroplast] + Orthophosphate [chloroplast] + 4 H+, proton [thylakoidLumen] + 0.0328775 prot_G01552 [chloroplast] + 0.0162728 prot_G01583 [chloroplast] + 0.00481268 prot_G01593 [chloroplast] + 0.032 prot_G01613 [chloroplast] + 0.0149979 prot_P56759 [chloroplast] + 0.00568091 prot_P56760 [chloroplast] → H2O, water [chloroplast] + Adenosine 5-triphosphate [chloroplast] + 3 H+, proton [chloroplast]
   Genes: ATws_4_CG10120 and ATws_4_CG10200 and ATws_4_CG10350 and ATws_4_CG10660 and AtCg00130 and AtCg00140

46. ATPase (reversible) (ATPase_h_REV_EXP_119), EC 3.6.3.14
   H2O, water [chloroplast] + Adenosine 5-triphosphate [chloroplast] + 3 H+, proton [chloroplast] + 0.0328775 prot_G01552 [chloroplast] + 0.0162728 prot_G01583 [chloroplast] + 0.00481268 prot_G01593 [chloroplast] + 0.032 prot_G01613 [chloroplast] + 0.0149979 prot_P56759 [chloroplast] + 0.00568091 prot_P56760 [chloroplast] → Adenosine 5-diphosphate [chloroplast] + Orthophosphate [chloroplast] + 4 H+, proton [thylakoidLumen]
   Genes: ATws_4_CG10120 and ATws_4_CG10200 and ATws_4_CG10350 and ATws_4_CG10660 and AtCg00130 and AtCg00140

47. ATPase (ATPase_h_EXP_12), EC 3.6.3.14
   Adenosine 5-diphosphate [chloroplast] + Orthophosphate [chloroplast] + 4 H+, proton [thylakoidLumen] + 0.0328775 prot_G01562 [chloroplast] + 0.0162728 prot_G01583 [chloroplast] + 0.032 prot_G01613 [chloroplast] + 0.00481268 prot_G01653 [chloroplast] + 0.0149979 prot_P56759 [chloroplast] + 0.00568091 prot_P56760 [chloroplast] → H2O, water [chloroplast] + Adenosine 5-triphosphate [chloroplast] + 3 H+, proton [chloroplast]
   Genes: ATws_4_CG10200 and ATws_4_CG10650 and ATws_4_CG10660 and ATws_4_CG11270 and AtCg00130 and AtCg00140

48. ATPase (reversible) (ATPase_h_REV_EXP_12), EC 3.6.3.14
   H2O, water [chloroplast] + Adenosine 5-triphosphate [chloroplast] + 3 H+, proton [chloroplast] + 0.0328775 prot_G01562 [chloroplast] + 0.0162728 prot_G01583 [chloroplast] + 0.032 prot_G01613 [chloroplast] + 0.00481268 prot_G01653 [chloroplast] + 0.0149979 prot_P56759 [chloroplast] + 0.00568091 prot_P56760 [chloroplast] → Adenosine 5-diphosphate [chloroplast] + Orthophosphate [chloroplast] + 4 H+, proton [thylakoidLumen]
   Genes: ATws_4_CG10200 and ATws_4_CG10650 and ATws_4_CG10660 and ATws_4_CG11270 and AtCg00130 and AtCg00140

49. ATPase (ATPase_h_EXP_120), EC 3.6.3.14
   Adenosine 5-diphosphate [chloroplast] + Orthophosphate [chloroplast] + 4 H+, proton [thylakoidLumen] + 0.0328775 prot_G01550 [chloroplast] + 0.0162728 prot_G01583 [chloroplast] + 0.032 prot_G01648 [chloroplast] + 0.00481268 prot_G01673 [chloroplast] + 0.0149979 prot_P56759 [chloroplast] + 0.00568091 prot_P56760 [chloroplast] → H2O, water [chloroplast] + Adenosine 5-triphosphate [chloroplast] + 3 H+, proton [chloroplast]
   Genes: ATws_4_CG10190 and ATws_4_CG10200 and ATws_4_CG10460 and ATws_4_CG10470 and AtCg00130 and AtCg00140

50. ATPase (reversible) (ATPase_h_REV_EXP_120), EC 3.6.3.14
   H2O, water [chloroplast] + Adenosine 5-triphosphate [chloroplast] + 3 H+, proton [chloroplast] + 0.0328775 prot_G01550 [chloroplast] + 0.0162728 prot_G01583 [chloroplast] + 0.032 prot_G01648 [chloroplast] + 0.00481268 prot_G01673 [chloroplast] + 0.0149979 prot_P56759 [chloroplast] + 0.00568091 prot_P56760 [chloroplast] → Adenosine 5-diphosphate [chloroplast] + Orthophosphate [chloroplast] + 4 H+, proton [thylakoidLumen]
   Genes: ATws_4_CG10190 and ATws_4_CG10200 and ATws_4_CG10460 and ATws_4_CG10470 and AtCg00130 and AtCg00140

51. ATPase (ATPase_h_EXP_121), EC 3.6.3.14
   Adenosine 5-diphosphate [chloroplast] + Orthophosphate [chloroplast] + 4 H+, proton [thylakoidLumen] + 0.0328775 prot_G01550 [chloroplast] + 0.0303305 prot_G01629 [chloroplast] + 0.0162728 prot_G01650 [chloroplast] + 0.00481268 prot_G01673 [chloroplast] + 0.0149979 prot_P56759 [chloroplast] + 0.00568091 prot_P56760 [chloroplast] → H2O, water [chloroplast] + Adenosine 5-triphosphate [chloroplast] + 3 H+, proton [chloroplast]
   Genes: ATws_4_CG10130 and ATws_4_CG10190 and ATws_4_CG10460 and ATws_4_CG10540 and AtCg00130 and AtCg00140

52. ATPase (reversible) (ATPase_h_REV_EXP_121), EC 3.6.3.14
   H2O, water [chloroplast] + Adenosine 5-triphosphate [chloroplast] + 3 H+, proton [chloroplast] + 0.0328775 prot_G01550 [chloroplast] + 0.0303305 prot_G01629 [chloroplast] + 0.0162728 prot_G01650 [chloroplast] + 0.00481268 prot_G01673 [chloroplast] + 0.0149979 prot_P56759 [chloroplast] + 0.00568091 prot_P56760 [chloroplast] → Adenosine 5-diphosphate [chloroplast] + Orthophosphate [chloroplast] + 4 H+, proton [thylakoidLumen]
   Genes: ATws_4_CG10130 and ATws_4_CG10190 and ATws_4_CG10460 and ATws_4_CG10540 and AtCg00130 and AtCg00140

53. ATPase (ATPase_h_EXP_122), EC 3.6.3.14
   Adenosine 5-diphosphate [chloroplast] + Orthophosphate [chloroplast] + 4 H+, proton [thylakoidLumen] + 0.0328775 prot_G01552 [chloroplast] + 0.0162728 prot_G01583 [chloroplast] + 0.0303305 prot_G01629 [chloroplast] + 0.00481268 prot_G01673 [chloroplast] + 0.0149979 prot_P56759 [chloroplast] + 0.00568091 prot_P56760 [chloroplast] → H2O, water [chloroplast] + Adenosine 5-triphosphate [chloroplast] + 3 H+, proton [chloroplast]
   Genes: ATws_4_CG10120 and ATws_4_CG10200 and ATws_4_CG10460 and ATws_4_CG10540 and AtCg00130 and AtCg00140

54. ATPase (reversible) (ATPase_h_REV_EXP_122), EC 3.6.3.14
   H2O, water [chloroplast] + Adenosine 5-triphosphate [chloroplast] + 3 H+, proton [chloroplast] + 0.0328775 prot_G01552 [chloroplast] + 0.0162728 prot_G01583 [chloroplast] + 0.0303305 prot_G01629 [chloroplast] + 0.00481268 prot_G01673 [chloroplast] + 0.0149979 prot_P56759 [chloroplast] + 0.00568091 prot_P56760 [chloroplast] → Adenosine 5-diphosphate [chloroplast] + Orthophosphate [chloroplast] + 4 H+, proton [thylakoidLumen]
   Genes: ATws_4_CG10120 and ATws_4_CG10200 and ATws_4_CG10460 and ATws_4_CG10540 and AtCg00130 and AtCg00140

55. ATPase (ATPase_h_EXP_123), EC 3.6.3.14
   Adenosine 5-diphosphate [chloroplast] + Orthophosphate [chloroplast] + 4 H+, proton [thylakoidLumen] + 0.0328775 prot_G01552 [chloroplast] + 0.0162728 prot_G01569 [chloroplast] + 0.032 prot_G01648 [chloroplast] + 0.00481268 prot_G01653 [chloroplast] + 0.0149979 prot_P56759 [chloroplast] + 0.00568091 prot_P56760 [chloroplast] → H2O, water [chloroplast] + Adenosine 5-triphosphate [chloroplast] + 3 H+, proton [chloroplast]
   Genes: ATws_4_CG10050 and ATws_4_CG10120 and ATws_4_CG10470 and ATws_4_CG10650 and AtCg00130 and AtCg00140

56. ATPase (reversible) (ATPase_h_REV_EXP_123), EC 3.6.3.14
   H2O, water [chloroplast] + Adenosine 5-triphosphate [chloroplast] + 3 H+, proton [chloroplast] + 0.0328775 prot_G01552 [chloroplast] + 0.0162728 prot_G01569 [chloroplast] + 0.032 prot_G01648 [chloroplast] + 0.00481268 prot_G01653 [chloroplast] + 0.0149979 prot_P56759 [chloroplast] + 0.00568091 prot_P56760 [chloroplast] → Adenosine 5-diphosphate [chloroplast] + Orthophosphate [chloroplast] + 4 H+, proton [thylakoidLumen]
   Genes: ATws_4_CG10050 and ATws_4_CG10120 and ATws_4_CG10470 and ATws_4_CG10650 and AtCg00130 and AtCg00140

57. ATPase (ATPase_h_EXP_124), EC 3.6.3.14
   Adenosine 5-diphosphate [chloroplast] + Orthophosphate [chloroplast] + 4 H+, proton [thylakoidLumen] + 0.0328775 prot_G01552 [chloroplast] + 0.0162728 prot_G01569 [chloroplast] + 0.032 prot_G01613 [chloroplast] + 0.00481268 prot_G01673 [chloroplast] + 0.0149979 prot_P56759 [chloroplast] + 0.00568091 prot_P56760 [chloroplast] → H2O, water [chloroplast] + Adenosine 5-triphosphate [chloroplast] + 3 H+, proton [chloroplast]
   Genes: ATws_4_CG10050 and ATws_4_CG10120 and ATws_4_CG10460 and ATws_4_CG10660 and AtCg00130 and AtCg00140

58. ATPase (reversible) (ATPase_h_REV_EXP_124), EC 3.6.3.14
   H2O, water [chloroplast] + Adenosine 5-triphosphate [chloroplast] + 3 H+, proton [chloroplast] + 0.0328775 prot_G01552 [chloroplast] + 0.0162728 prot_G01569 [chloroplast] + 0.032 prot_G01613 [chloroplast] + 0.00481268 prot_G01673 [chloroplast] + 0.0149979 prot_P56759 [chloroplast] + 0.00568091 prot_P56760 [chloroplast] → Adenosine 5-diphosphate [chloroplast] + Orthophosphate [chloroplast] + 4 H+, proton [thylakoidLumen]
   Genes: ATws_4_CG10050 and ATws_4_CG10120 and ATws_4_CG10460 and ATws_4_CG10660 and AtCg00130 and AtCg00140

59. ATPase (ATPase_h_EXP_125), EC 3.6.3.14
   Adenosine 5-diphosphate [chloroplast] + Orthophosphate [chloroplast] + 4 H+, proton [thylakoidLumen] + 0.0328775 prot_G01589 [chloroplast] + 0.032 prot_G01648 [chloroplast] + 0.0162728 prot_G01650 [chloroplast] + 0.00481268 prot_G01653 [chloroplast] + 0.0149979 prot_P56759 [chloroplast] + 0.00568091 prot_P56760 [chloroplast] → H2O, water [chloroplast] + Adenosine 5-triphosphate [chloroplast] + 3 H+, proton [chloroplast]
   Genes: ATws_4_CG10040 and ATws_4_CG10130 and ATws_4_CG10470 and ATws_4_CG10650 and AtCg00130 and AtCg00140

60. ATPase (reversible) (ATPase_h_REV_EXP_125), EC 3.6.3.14
   H2O, water [chloroplast] + Adenosine 5-triphosphate [chloroplast] + 3 H+, proton [chloroplast] + 0.0328775 prot_G01589 [chloroplast] + 0.032 prot_G01648 [chloroplast] + 0.0162728 prot_G01650 [chloroplast] + 0.00481268 prot_G01653 [chloroplast] + 0.0149979 prot_P56759 [chloroplast] + 0.00568091 prot_P56760 [chloroplast] → Adenosine 5-diphosphate [chloroplast] + Orthophosphate [chloroplast] + 4 H+, proton [thylakoidLumen]
   Genes: ATws_4_CG10040 and ATws_4_CG10130 and ATws_4_CG10470 and ATws_4_CG10650 and AtCg00130 and AtCg00140

61. ATPase (ATPase_h_EXP_126), EC 3.6.3.14
   Adenosine 5-diphosphate [chloroplast] + Orthophosphate [chloroplast] + 4 H+, proton [thylakoidLumen] + 0.0328775 prot_G01589 [chloroplast] + 0.032 prot_G01613 [chloroplast] + 0.0162728 prot_G01650 [chloroplast] + 0.00481268 prot_G01673 [chloroplast] + 0.0149979 prot_P56759 [chloroplast] + 0.00568091 prot_P56760 [chloroplast] → H2O, water [chloroplast] + Adenosine 5-triphosphate [chloroplast] + 3 H+, proton [chloroplast]
   Genes: ATws_4_CG10040 and ATws_4_CG10130 and ATws_4_CG10460 and ATws_4_CG10660 and AtCg00130 and AtCg00140

62. ATPase (reversible) (ATPase_h_REV_EXP_126), EC 3.6.3.14
   H2O, water [chloroplast] + Adenosine 5-triphosphate [chloroplast] + 3 H+, proton [chloroplast] + 0.0328775 prot_G01589 [chloroplast] + 0.032 prot_G01613 [chloroplast] + 0.0162728 prot_G01650 [chloroplast] + 0.00481268 prot_G01673 [chloroplast] + 0.0149979 prot_P56759 [chloroplast] + 0.00568091 prot_P56760 [chloroplast] → Adenosine 5-diphosphate [chloroplast] + Orthophosphate [chloroplast] + 4 H+, proton [thylakoidLumen]
   Genes: ATws_4_CG10040 and ATws_4_CG10130 and ATws_4_CG10460 and ATws_4_CG10660 and AtCg00130 and AtCg00140

63. ATPase (ATPase_h_EXP_127), EC 3.6.3.14
   Adenosine 5-diphosphate [chloroplast] + Orthophosphate [chloroplast] + 4 H+, proton [thylakoidLumen] + 0.0328775 prot_G01550 [chloroplast] + 0.0162728 prot_G01583 [chloroplast] + 0.00481268 prot_G01593 [chloroplast] + 0.0303305 prot_G01629 [chloroplast] + 0.0149979 prot_P56759 [chloroplast] + 0.00568091 prot_P56760 [chloroplast] → H2O, water [chloroplast] + Adenosine 5-triphosphate [chloroplast] + 3 H+, proton [chloroplast]
   Genes: ATws_4_CG10190 and ATws_4_CG10200 and ATws_4_CG10350 and ATws_4_CG10540 and AtCg00130 and AtCg00140